EMBL GEMs Bacteroides ovatus ATCC 8483: Exchange and demand reactions
Organism: Bacteroides ovatus ATCC 8483
154 reactions.

Boundary reactions, extracellular space, both ways: D-Glucose; H2O; H+; 2-Phosphoglycolate; 3,4-Dihydroxybenzoate; L-Leucine; 3'-AMP; 3'-cmp; 3'-GMP; 3-Methylbutanoic acid; 3-Oxoadipate; 3'-UMP; 4-Hydroxybenzoate; L-Alanine; Chloride; L-Arabinose; Alpha-L-Arabinan (3 subunits); L Arabinitol; 4-Aminobutanoate; Acetaldehyde; Acetate; Choline; Phosphate; Adenosine; Inosine; Ammonium; Adenine; L-Malate; D-Alanyl-D-alanine; L-Asparagine; D-Alanine; L-Glutamine; L-Serine; Allantoin; Cys-Gly; Maltose; Maltotriose; Starch n=1200 repeat units (300 repeat units amylose, 900 repeat units amylopectin, corresponds to potatoe starch); Amylose (n=300 repeat units, alpha-1,4-glc); D Arabinose; Fe3+; L-Aspartate; Arsenite; Arsenate; Potassium; L-Proline; Cellobiose; Methanol; Butyrate (n-C4:0); Calcium; Choline sulfate; Citrate; Magnesium; Mn2+; Co2+; Zinc; Succinate; Formate; CO2; Cu2+; O2; L-Glutamate; Cytidine; Deoxyadenosine; Deoxyinosine; Decanoate (n-C10:0); Deoxycytidine; Deoxyguanosine; D-Lactate; Deoxyribose; Deoxyuridine; Phosphoethanolamine KDO(2)-lipid (A); D-Galacturonate; Ethanolamine; Ethanol; H2; Fe2+; Enterochelin; Fe-enterobactin; L-Fucose; Fumarate; Sn-Glycero-3-phosphoethanolamine; Glycerophosphoglycerol; D-Galactose; L-Galactonate; Galactomannan(n=4 repeat units mannose, alpha-1,4 man); Galactomannan (n=600 repeat units mannose, alpha-1,4 man); Galactomannan(n=6 repeat units mannose, alpha-1,4 man); Galactitol; Reduced glutathione; D-Gluconate; D-Glucuronate; Beta-1,3/1,4-glucan (Barley, n=6, Glc beta1->3,4 Glc); Beta-1,3/1,4-glucan (Barley, n=4, Glc beta1->3,4 Glc); Glycerol 3-phosphate; D-Glyceraldehyde; Glycine betaine; Glycolate; Glycogen (n=1500 repeat units) (glc alpha 1,4/6 glc); Glycerol; Guanosine; Oxidized glutathione; Hydrogen peroxide; Guanine; Hydrogen sulfide; 4-Hydroxyphenylacetate; Hypoxanthine; Indole 3 acetaldehyde; L-Isoleucine; Myo-Inositol; KDO(2)-lipid IV(A); Alpha L Arabinan; Lactose; L-Lactate; Laminaribiose; Laminarin (n=30 repeat units, beta -1,3 glc); L-Lyxose; Mannotetraose; Melibiose; Undecaprenyl diphosphate; Methanesulfonate; Nitrous oxide; Nitrite; Nitrate; Nitric oxide; Uridine; Undecaprenyl diphosphate galactose-rhamnose-mannose-abequose-acetyl; Octanoate (n-C8:0); Phenylacetic acid; Propionate (n-C3:0); L-Prolinylglycine; Pullulan (n=1200 repeat units, alpha-1,4 and alph-1,6 bounds); Pyruvate; Sulfate; L-Valine; Raffinose; Spermidine; L-Rhamnose; D-Sorbitol; D-tartrate; Thymidine; Thymine; Toluene; Undecaprenyl phosphate; Uracil; Xanthine; Xanthosine; Xylan (12 backbone units, 3 glcur side chain); Xylan (4 backbone units, 1 glcur side chain); Xylan (8 backbone units, 2 glcur side chain).
Boundary reactions, extracellular space, both ways: Xylotriose; D-Xylose; Xylobiose.
Boundary reactions, cytosol, leaves the system: 4-Hydroxy-benzyl alcohol.